A KEGG organism pathway
Organism: Stutzerimonas stutzeri DSM 10701 (Prokaryotes > Bacteria > other Gammaproteobacteria > Stutzerimonas)
Genes are placed on KEGG's reference pathway by orthology. The organism may not use every step.

## Reaction sequence 1 (genes listed for only part of it)
1. Tetrahydrofolate <=> 5,10-Methylenetetrahydrofolate. 5,10-Methylenetetrahydrofolate + Glycine + H2O <=> Tetrahydrofolate + L-Serine (R00945, EC 2.1.2.1). Catalysed by glycine hydroxymethyltransferase: glyA (PSJM300_12225), glyA (PSJM300_16610).
2. 5,10-Methylenetetrahydrofolate <=> 5,10-Methenyltetrahydrofolate. 5,10-Methylenetetrahydrofolate + NADP+ <=> 5,10-Methenyltetrahydrofolate + NADPH (R01220, EC 1.5.1.5). Catalysed by methylenetetrahydrofolate dehydrogenase (NADP+) / methenyltetrahydrofolate cyclohydrolase: PSJM300_10885.
3. 5,10-Methenyltetrahydrofolate <=> 10-Formyltetrahydrofolate. 5,10-Methenyltetrahydrofolate + H2O <=> 10-Formyltetrahydrofolate + H+ (R01655, EC 3.5.4.9). Catalysed by methylenetetrahydrofolate dehydrogenase (NADP+) / methenyltetrahydrofolate cyclohydrolase: PSJM300_10885.
4. 10-Formyltetrahydrofolate <=> Tetrahydrofolate. Reaction R00943. No gene is listed for this step.

## Reaction sequence 2 (genes listed for only part of it)
1. L-Methionine => S-Adenosyl-L-methionine. Orthophosphate + Diphosphate + S-Adenosyl-L-methionine <=> ATP + L-Methionine + H2O (R00177, EC 2.5.1.6). Catalysed by S-adenosylmethionine synthetase: PSJM300_01795.
2. S-Adenosyl-L-methionine => S-Adenosyl-L-homocysteine. Reaction R04858. No gene is listed for this step.
3. S-Adenosyl-L-homocysteine => L-Homocysteine. S-Adenosyl-L-homocysteine + H2O <=> Adenosine + L-Homocysteine (R00192, EC 3.13.2.1). Catalysed by adenosylhomocysteinase: PSJM300_01745.
4. L-Serine + L-Homocysteine => L-Cystathionine. Reaction R01290. No gene is listed for this step.

## Further reactions
* 5-Methyltetrahydrofolate <=> Tetrahydrofolate. 5-Methyltetrahydrofolate + L-Homocysteine <=> Tetrahydrofolate + L-Methionine (R00946, EC 2.1.1.13). Catalysed by 5-methyltetrahydrofolate--homocysteine methyltransferase: metH (PSJM300_08985).
* Tetrahydrofolate <=> 5,10-Methylenetetrahydrofolate. [Protein]-S8-aminomethyldihydrolipoyllysine + Tetrahydrofolate <=> Dihydrolipoylprotein + 5,10-Methylenetetrahydrofolate + Ammonia (R04125, EC 2.1.2.10). Catalysed by glycine cleavage system T protein (aminomethyltransferase): gcvT (PSJM300_18090).
* 5,10-Methylenetetrahydrofolate <=> Dihydrofolate. dUMP + 5,10-Methylenetetrahydrofolate <=> Dihydrofolate + dTMP (R02101, EC 2.1.1.45). Catalysed by thymidylate synthase: thyA (PSJM300_17590).
* Dihydrofolate <=> Tetrahydrofolate. Tetrahydrofolate + NAD+ <=> Dihydrofolate + NADH + H+ (R00936, EC 1.5.1.3). Catalysed by dihydrofolate reductase: PSJM300_18280; dihydromonapterin reductase / dihydrofolate reductase: PSJM300_15010.
* Dihydrofolate <=> Tetrahydrofolate. Tetrahydrofolate + NADP+ <=> Dihydrofolate + NADPH + H+ (R00939, EC 1.5.1.3). Catalysed by dihydrofolate reductase: PSJM300_18280; dihydromonapterin reductase / dihydrofolate reductase: PSJM300_15010.
* 5,10-Methylenetetrahydrofolate => 5-Methyltetrahydrofolate. 5-Methyltetrahydrofolate + NAD+ <=> 5,10-Methylenetetrahydrofolate + NADH + H+ (R07168, EC 1.5.1.54). Catalysed by methylenetetrahydrofolate reductase (NADH): PSJM300_01740.
* 5,10-Methenyltetrahydrofolate => Folinic acid. Folinic acid <=> 5,10-Methenyltetrahydrofolate + H2O (R02300, EC 2.1.2.10). Catalysed by glycine cleavage system T protein (aminomethyltransferase): gcvT.
* Folinic acid => 5,10-Methenyltetrahydrofolate. ATP + Folinic acid + H+ <=> ADP + Orthophosphate + 5,10-Methenyltetrahydrofolate (R02301, EC 6.3.3.2). Catalysed by 5-formyltetrahydrofolate cyclo-ligase: PSJM300_18140.
* 5,10-Methenyltetrahydrofolate => Tetrahydrofolate. 5'-Phosphoribosylglycinamide + 5,10-Methenyltetrahydrofolate + H2O <=> 5'-Phosphoribosyl-N-formylglycinamide + Tetrahydrofolate (R04326, EC 2.1.2.2). Catalysed by phosphoribosylglycinamide formyltransferase 1: purN (PSJM300_07205).
* 10-Formyltetrahydrofolate => Tetrahydrofolate. 10-Formyltetrahydrofolate + H2O <=> Formate + Tetrahydrofolate (R00944, EC 3.5.1.10). Catalysed by formyltetrahydrofolate deformylase: purU (PSJM300_04435).
* 10-Formyltetrahydrofolate <=> Tetrahydrofolate. 10-Formyltetrahydrofolate + 5'-Phosphoribosylglycinamide <=> Tetrahydrofolate + 5'-Phosphoribosyl-N-formylglycinamide (R04325, EC 2.1.2.2). Catalysed by phosphoribosylglycinamide formyltransferase 1: purN.
* 10-Formyltetrahydrofolate <=> Tetrahydrofolate. 10-Formyltetrahydrofolate + 1-(5'-Phosphoribosyl)-5-amino-4-imidazolecarboxamide <=> Tetrahydrofolate + 1-(5'-Phosphoribosyl)-5-formamido-4-imidazolecarboxamide (R04560, EC 2.1.2.3). Catalysed by phosphoribosylaminoimidazolecarboxamide formyltransferase / IMP cyclohydrolase: purH (PSJM300_04225).
* Folate => Tetrahydrofolate. Tetrahydrofolate + 2 NAD+ <=> Folate + 2 NADH + 2 H+ (R00937, EC 1.5.1.3). Catalysed by dihydrofolate reductase: PSJM300_18280.
* Folate => Tetrahydrofolate. Tetrahydrofolate + 2 NADP+ <=> Folate + 2 NADPH + 2 H+ (R00940, EC 1.5.1.3). Catalysed by dihydrofolate reductase: PSJM300_18280.
* Folate <=> Dihydrofolate. Dihydrofolate + NAD+ <=> Folate + NADH + H+ (R02235, EC 1.5.1.3). Catalysed by dihydrofolate reductase: PSJM300_18280.
* Folate <=> Dihydrofolate. Dihydrofolate + NADP+ <=> Folate + NADPH + H+ (R02236, EC 1.5.1.3). Catalysed by dihydrofolate reductase: PSJM300_18280.

## Other genes on the map
* PSJM300_18080: glycine dehydrogenase [K00281; EC 1.4.4.2]
* PSJM300_13480: dihydrolipoamide dehydrogenase [K00382; EC 1.8.1.4]
* PSJM300_18085: glycine cleavage system protein H [K02437]

This pathway is One carbon pool by folate - Stutzerimonas stutzeri DSM 10701.
KEGG pathway psj00670
Class: Metabolism > Metabolism of cofactors and vitamins

## Modules complete in this genome
* Glycine cleavage system (M00621)
